A KEGG organism pathway
Organism: Cucurbita moschata (crookneck pumpkin) (Eukaryotes > Plants > Eudicots > Cucumber family)
Derived from the reference map by orthology, which does not show that the pathway is active here.

[Reaction sequence 1]
1. L-Aspartate => 4-Phospho-L-aspartate. ATP + L-Aspartate <=> ADP + 4-Phospho-L-aspartate (R00480, EC 2.7.2.4). Catalysed by aspartate kinase: 111445462, 111464214; bifunctional aspartokinase / homoserine dehydrogenase 1: 111432698.
2. 4-Phospho-L-aspartate => L-Aspartate 4-semialdehyde. L-Aspartate 4-semialdehyde + Orthophosphate + NADP+ <=> 4-Phospho-L-aspartate + NADPH + H+ (R02291, EC 1.2.1.11). Catalysed by aspartate-semialdehyde dehydrogenase: 111446872, 111447931.
3. L-Aspartate 4-semialdehyde => (2S,4S)-4-Hydroxy-2,3,4,5-tetrahydrodipicolinate. L-Aspartate 4-semialdehyde + Pyruvate <=> (2S,4S)-4-Hydroxy-2,3,4,5-tetrahydrodipicolinate + H2O (R10147, EC 4.3.3.7). Catalysed by 4-hydroxy-tetrahydrodipicolinate synthase: 111431867, 111442945.
4. (2S,4S)-4-Hydroxy-2,3,4,5-tetrahydrodipicolinate => 2,3,4,5-Tetrahydrodipicolinate. 2,3,4,5-Tetrahydrodipicolinate + NAD+ + H2O <=> (2S,4S)-4-Hydroxy-2,3,4,5-tetrahydrodipicolinate + NADH + H+ (R04198, EC 1.17.1.8). Catalysed by 4-hydroxy-tetrahydrodipicolinate reductase: 111438428. Alternatively: 2,3,4,5-Tetrahydrodipicolinate + NADP+ + H2O <=> (2S,4S)-4-Hydroxy-2,3,4,5-tetrahydrodipicolinate + NADPH + H+ (R04199, EC 1.17.1.8). Catalysed by 4-hydroxy-tetrahydrodipicolinate reductase: 111438428.
5. 2,3,4,5-Tetrahydrodipicolinate => LL-2,6-Diaminoheptanedioate. LL-2,6-Diaminoheptanedioate + 2-Oxoglutarate <=> 2,3,4,5-Tetrahydrodipicolinate + L-Glutamate + H2O (R07613, EC 2.6.1.83). Catalysed by LL-diaminopimelate aminotransferase: 111430478, 111445359, 111447237.
6. LL-2,6-Diaminoheptanedioate <=> meso-2,6-Diaminoheptanedioate (R02735, EC 5.1.1.7). Catalysed by diaminopimelate epimerase: 111453781, 111463180.
7. meso-2,6-Diaminoheptanedioate => L-Lysine. meso-2,6-Diaminoheptanedioate <=> L-Lysine + CO2 (R00451, EC 4.1.1.20). Catalysed by diaminopimelate decarboxylase: 111448315.

[Reaction sequence 2]
1. 5-Phospho-alpha-D-ribose 1-diphosphate => 1-(5-Phospho-D-ribosyl)-ATP. 1-(5-Phospho-D-ribosyl)-ATP + Diphosphate <=> ATP + 5-Phospho-alpha-D-ribose 1-diphosphate (R01071, EC 2.4.2.17). Catalysed by ATP phosphoribosyltransferase: 111442014, 111458191.
2. 1-(5-Phospho-D-ribosyl)-ATP => Phosphoribosyl-AMP. 1-(5-Phospho-D-ribosyl)-ATP + H2O <=> Phosphoribosyl-AMP + Diphosphate (R04035, EC 3.6.1.31). Catalysed by phosphoribosyl-AMP cyclohydrolase / phosphoribosyl-ATP pyrophosphohydrolase: 111464194.
3. Phosphoribosyl-AMP => 5-(5-Phospho-D-ribosylaminoformimino)-1-(5-phosphoribosyl)-imidazole-4-carboxamide. Phosphoribosyl-AMP + H2O <=> 5-(5-Phospho-D-ribosylaminoformimino)-1-(5-phosphoribosyl)-imidazole-4-carboxamide (R04037, EC 3.5.4.19). Catalysed by phosphoribosyl-AMP cyclohydrolase / phosphoribosyl-ATP pyrophosphohydrolase: 111464194.
4. 5-(5-Phospho-D-ribosylaminoformimino)-1-(5-phosphoribosyl)-imidazole-4-carboxamide <=> N-(5'-Phospho-D-1'-ribulosylformimino)-5-amino-1-(5''-phospho-D-ribosyl)-4-imidazolecarboxamide (R04640, EC 5.3.1.16). Catalysed by phosphoribosylformimino-5-aminoimidazole carboxamide ribotide isomerase: 111433295.
5. N-(5'-Phospho-D-1'-ribulosylformimino)-5-amino-1-(5''-phospho-D-ribosyl)-4-imidazolecarboxamide => D-erythro-1-(Imidazol-4-yl)glycerol 3-phosphate. N-(5'-Phospho-D-1'-ribulosylformimino)-5-amino-1-(5''-phospho-D-ribosyl)-4-imidazolecarboxamide + L-Glutamine <=> D-erythro-1-(Imidazol-4-yl)glycerol 3-phosphate + 1-(5'-Phosphoribosyl)-5-amino-4-imidazolecarboxamide + L-Glutamate (R04558, EC 4.3.2.10). Catalysed by imidazole glycerol-phosphate synthase: 111443542, 111446044.
6. D-erythro-1-(Imidazol-4-yl)glycerol 3-phosphate => 3-(Imidazol-4-yl)-2-oxopropyl phosphate. D-erythro-1-(Imidazol-4-yl)glycerol 3-phosphate <=> 3-(Imidazol-4-yl)-2-oxopropyl phosphate + H2O (R03457, EC 4.2.1.19). Catalysed by imidazoleglycerol-phosphate dehydratase: 111460175.
7. 3-(Imidazol-4-yl)-2-oxopropyl phosphate => L-Histidinol phosphate. L-Histidinol phosphate + 2-Oxoglutarate <=> 3-(Imidazol-4-yl)-2-oxopropyl phosphate + L-Glutamate (R03243, EC 2.6.1.9). Catalysed by histidinol-phosphate aminotransferase: 111439036, 111439116.
8. L-Histidinol phosphate => L-Histidinol. L-Histidinol phosphate + H2O <=> L-Histidinol + Orthophosphate (R03013, EC 3.1.3.15). Catalysed by inositol-phosphate phosphatase / L-galactose 1-phosphate phosphatase / histidinol-phosphatase: 111448992.
9. L-Histidinol => L-Histidinal. L-Histidinol + NAD+ <=> L-Histidinal + NADH + H+ (R03012, EC 1.1.1.23). Catalysed by histidinol dehydrogenase: 111434101, 111456679.
10. L-Histidinal => L-Histidine. L-Histidinal + H2O + NAD+ <=> L-Histidine + NADH + H+ (R01163, EC 1.1.1.23). Catalysed by histidinol dehydrogenase: 111434101, 111456679.

[Reaction sequence 3]
1. Phosphoenolpyruvate + D-Erythrose 4-phosphate => 2-Dehydro-3-deoxy-D-arabino-heptonate 7-phosphate. Phosphoenolpyruvate + D-Erythrose 4-phosphate + H2O <=> 2-Dehydro-3-deoxy-D-arabino-heptonate 7-phosphate + Orthophosphate (R01826, EC 2.5.1.54). Catalysed by 3-deoxy-7-phosphoheptulonate synthase: 111434555, 111450607, 111453224, 111454370, 111463321.
2. 2-Dehydro-3-deoxy-D-arabino-heptonate 7-phosphate => 3-Dehydroquinate. 2-Dehydro-3-deoxy-D-arabino-heptonate 7-phosphate <=> 3-Dehydroquinate + Orthophosphate (R03083, EC 4.2.3.4). Catalysed by 3-dehydroquinate synthase: 111430954.
3. 3-Dehydroquinate => 3-Dehydroshikimate. 3-Dehydroquinate <=> 3-Dehydroshikimate + H2O (R03084, EC 4.2.1.10). Catalysed by 3-dehydroquinate dehydratase / shikimate dehydrogenase: 111451591, 111453760.
4. 3-Dehydroshikimate => Shikimate. Shikimate + NADP+ <=> 3-Dehydroshikimate + NADPH + H+ (R02413, EC 1.1.1.25). Catalysed by 3-dehydroquinate dehydratase / shikimate dehydrogenase: 111451591, 111453760.
5. Shikimate => Shikimate 3-phosphate. ATP + Shikimate <=> ADP + Shikimate 3-phosphate (R02412, EC 2.7.1.71). Catalysed by shikimate kinase: 111434938, 111451641, 111453690, 111463570.
6. Shikimate 3-phosphate => 5-O-(1-Carboxyvinyl)-3-phosphoshikimate. Phosphoenolpyruvate + Shikimate 3-phosphate <=> Orthophosphate + 5-O-(1-Carboxyvinyl)-3-phosphoshikimate (R03460, EC 2.5.1.19). Catalysed by 3-phosphoshikimate 1-carboxyvinyltransferase: 111432098, 111447582.
7. 5-O-(1-Carboxyvinyl)-3-phosphoshikimate => Chorismate. 5-O-(1-Carboxyvinyl)-3-phosphoshikimate <=> Chorismate + Orthophosphate (R01714, EC 4.2.3.5). Catalysed by chorismate synthase: 111444857, 111456592.

[Reaction sequence 4 (genes listed for only part of it)]
1. L-Aspartate => 4-Phospho-L-aspartate. Reaction R00480 (111445462, 111464214, 111432698), as in step 1 of reaction sequence 1.
2. 4-Phospho-L-aspartate => L-Aspartate 4-semialdehyde. Reaction R02291 (111446872, 111447931), as in step 2 of reaction sequence 1.
3. L-Aspartate 4-semialdehyde => L-Homoserine. L-Homoserine + NAD+ <=> L-Aspartate 4-semialdehyde + NADH + H+ (R01773, EC 1.1.1.3). Catalysed by bifunctional aspartokinase / homoserine dehydrogenase 1: 111432698. Alternatively: L-Homoserine + NADP+ <=> L-Aspartate 4-semialdehyde + NADPH + H+ (R01775, EC 1.1.1.3). Catalysed by bifunctional aspartokinase / homoserine dehydrogenase 1: 111432698.
4. L-Homoserine => O-Succinyl-L-homoserine. Reaction R01777. No gene is listed for this step.
5. O-Succinyl-L-homoserine => L-Cystathionine. Reaction R03260. No gene is listed for this step.
6. From the product of step 3: L-Homoserine => O-Phospho-L-homoserine. ATP + L-Homoserine <=> ADP + O-Phospho-L-homoserine (R01771, EC 2.7.1.39). Catalysed by homoserine kinase: 111454929.
7. O-Phospho-L-homoserine => L-Cystathionine. O-Phospho-L-homoserine + L-Cysteine <=> L-Cystathionine + Orthophosphate (R13363, EC 2.5.1.160). Catalysed by plant cystathionine gamma-synthase: 111437871, 111441806.
8. L-Cystathionine => L-Homocysteine. L-Cystathionine + H2O <=> L-Homocysteine + Ammonia + Pyruvate (R01286, EC 4.4.1.13). Catalysed by cysteine-S-conjugate beta-lyase: 111432485.
9. L-Homocysteine => L-Methionine. 5-Methyltetrahydropteroyltri-L-glutamate + L-Homocysteine <=> Tetrahydropteroyltri-L-glutamate + L-Methionine (R04405, EC 2.1.1.14). Catalysed by 5-methyltetrahydropteroyltriglutamate--homocysteine methyltransferase: 111436991, 111441678, 111445267, 111461556.

[Reaction sequence 5]
1. Chorismate => Anthranilate. Chorismate + Ammonia <=> Anthranilate + Pyruvate + H2O (R00985, EC 4.1.3.27). Catalysed by anthranilate synthase component I: 111445014, 111451650; anthranilate synthase component II: 111447935. Alternatively: Chorismate + L-Glutamine <=> Anthranilate + Pyruvate + L-Glutamate (R00986, EC 4.1.3.27). Catalysed by anthranilate synthase component I: 111445014, 111451650; anthranilate synthase component II: 111447935.
2. Anthranilate => N-(5-Phospho-D-ribosyl)anthranilate. N-(5-Phospho-D-ribosyl)anthranilate + Diphosphate <=> Anthranilate + 5-Phospho-alpha-D-ribose 1-diphosphate (R01073, EC 2.4.2.18). Catalysed by anthranilate phosphoribosyltransferase: 111431433.
3. N-(5-Phospho-D-ribosyl)anthranilate <=> 1-(2-Carboxyphenylamino)-1-deoxy-D-ribulose 5-phosphate (R03509, EC 5.3.1.24). Catalysed by phosphoribosylanthranilate isomerase: 111447745.
4. 1-(2-Carboxyphenylamino)-1-deoxy-D-ribulose 5-phosphate => Indoleglycerol phosphate. 1-(2-Carboxyphenylamino)-1-deoxy-D-ribulose 5-phosphate <=> Indoleglycerol phosphate + CO2 + H2O (R03508, EC 4.1.1.48). Catalysed by indole-3-glycerol phosphate synthase: 111455095.
5. Indoleglycerol phosphate => L-Tryptophan. L-Serine + Indoleglycerol phosphate <=> L-Tryptophan + D-Glyceraldehyde 3-phosphate + H2O (R02722, EC 4.2.1.20). Catalysed by tryptophan synthase alpha chain: 111439260, 111463818; tryptophan synthase beta chain: 111446398, 111457067, 111457069; tryptophan synthase beta chain: 111445435.

[Reaction sequence 6]
1. L-Glutamate => N-Acetyl-L-glutamate. Acetyl-CoA + L-Glutamate <=> CoA + N-Acetyl-L-glutamate (R00259, EC 2.3.1.1). Catalysed by glutamate N-acetyltransferase / amino-acid N-acetyltransferase: 111441793; amino-acid N-acetyltransferase: 111453235, 111463325.
2. N-Acetyl-L-glutamate => N-Acetyl-L-glutamate 5-phosphate. ATP + N-Acetyl-L-glutamate <=> ADP + N-Acetyl-L-glutamate 5-phosphate (R02649, EC 2.7.2.8). Catalysed by acetylglutamate kinase: 111436114, 111439296.
3. N-Acetyl-L-glutamate 5-phosphate => N-Acetyl-L-glutamate 5-semialdehyde. N-Acetyl-L-glutamate 5-semialdehyde + Orthophosphate + NADP+ <=> N-Acetyl-L-glutamate 5-phosphate + NADPH + H+ (R03443, EC 1.2.1.38). Catalysed by N-acetyl-gamma-glutamyl-phosphate reductase: 111451291.
4. N-Acetyl-L-glutamate 5-semialdehyde => N-Acetylornithine. N-Acetylornithine + 2-Oxoglutarate <=> N-Acetyl-L-glutamate 5-semialdehyde + L-Glutamate (R02283, EC 2.6.1.11). Catalysed by acetylornithine aminotransferase: 111456386.
5. N-Acetylornithine => L-Ornithine. N-Acetylornithine + H2O <=> Acetate + L-Ornithine (R00669, EC 3.5.1.14, 3.5.1.16). Catalysed by acetylornithine deacetylase: 111437467, 111464009; aminoacylase: 111451263, 111464784. Alternatively: N-Acetylornithine + L-Glutamate <=> L-Ornithine + N-Acetyl-L-glutamate (R02282, EC 2.3.1.35). Catalysed by glutamate N-acetyltransferase / amino-acid N-acetyltransferase: 111441793.

[Reaction sequence 7]
1. Glycerone phosphate <=> D-Glyceraldehyde 3-phosphate. D-Glyceraldehyde 3-phosphate <=> Glycerone phosphate (R01015, EC 5.3.1.1). Catalysed by triosephosphate isomerase (TIM): 111448904, 111448968, 111451213, 111451214, 111451334.
2. D-Glyceraldehyde 3-phosphate <=> 3-Phospho-D-glyceroyl phosphate. D-Glyceraldehyde 3-phosphate + Orthophosphate + NAD+ <=> 3-Phospho-D-glyceroyl phosphate + NADH + H+ (R01061, EC 1.2.1.12). Catalysed by glyceraldehyde 3-phosphate dehydrogenase (phosphorylating): 111431285, 111431286, 111437037, 111444823, 111448242, 111451232, 111455461, 111456969, 111456970, 111457432.
3. 3-Phospho-D-glyceroyl phosphate <=> 3-Phospho-D-glycerate. ATP + 3-Phospho-D-glycerate <=> ADP + 3-Phospho-D-glyceroyl phosphate (R01512, EC 2.7.2.3). Catalysed by phosphoglycerate kinase: 111437038, 111441838, 111448240, 111451230, 111455236.
4. 3-Phospho-D-glycerate <=> 2-Phospho-D-glycerate. 2-Phospho-D-glycerate <=> 3-Phospho-D-glycerate (R01518, EC 5.4.2.11, 5.4.2.12). Catalysed by 2,3-bisphosphoglycerate-dependent phosphoglycerate mutase: 111454345, 111462603, 111463561; 2,3-bisphosphoglycerate-independent phosphoglycerate mutase: 111453539; 2,3-bisphosphoglycerate-dependent phosphoglycerate mutase: 111451726.
5. 2-Phospho-D-glycerate <=> Phosphoenolpyruvate. 2-Phospho-D-glycerate <=> Phosphoenolpyruvate + H2O (R00658, EC 4.2.1.11). Catalysed by enolase 1/2/3: 111430677, 111433186, 111437858, 111452790, 111463425.
6. Phosphoenolpyruvate => Pyruvate. ATP + Pyruvate <=> ADP + Phosphoenolpyruvate (R00200, EC 2.7.1.40). Catalysed by pyruvate kinase: 111430639, 111430719, 111433145, 111436871, 111437364, 111447508, 111448777, 111449475, 111449841, 111455395, 111459794, 111460037, 111463605, 111463606.

[Reaction sequence 8]
1. D-Fructose 6-phosphate + D-Glyceraldehyde 3-phosphate <=> D-Erythrose 4-phosphate + D-Xylulose 5-phosphate (R01067, EC 2.2.1.1). Catalysed by transketolase: 111432097, 111447295, 111460225.
2. D-Erythrose 4-phosphate + D-Fructose 6-phosphate <=> Sedoheptulose 7-phosphate + D-Glyceraldehyde 3-phosphate. Sedoheptulose 7-phosphate + D-Glyceraldehyde 3-phosphate <=> D-Erythrose 4-phosphate + D-Fructose 6-phosphate (R08575, EC 2.2.1.2). Catalysed by transaldolase: 111439195, 111457643, 111459239.
3. Sedoheptulose 7-phosphate + D-Glyceraldehyde 3-phosphate <=> D-Ribose 5-phosphate + D-Xylulose 5-phosphate (R01641, EC 2.2.1.1). Catalysed by transketolase: 111432097, 111447295, 111460225.
4. D-Xylulose 5-phosphate <=> D-Ribulose 5-phosphate. D-Ribulose 5-phosphate <=> D-Xylulose 5-phosphate (R01529, EC 5.1.3.1). Catalysed by ribulose-phosphate 3-epimerase: 111431701, 111445640, 111452869, 111457523.
5. D-Ribulose 5-phosphate <=> D-Ribose 5-phosphate. D-Ribose 5-phosphate <=> D-Ribulose 5-phosphate (R01056, EC 5.3.1.6). Catalysed by ribose 5-phosphate isomerase A: 111430098, 111444014, 111445096, 111450781, 111457043, 111458827.

[Reaction sequence 9]
1. Oxaloacetate + Acetyl-CoA => Citrate. Citrate + CoA <=> Acetyl-CoA + H2O + Oxaloacetate (R00351, EC 2.3.3.1). Catalysed by citrate synthase: 111448813, 111451804, 111455982, 111460686.
2. Citrate => Isocitrate. Citrate <=> cis-Aconitate + H2O (R01325, EC 4.2.1.3). Catalysed by aconitate hydratase: 111433852, 111437101, 111453391, 111455127. Then: Isocitrate <=> cis-Aconitate + H2O (R01900, EC 4.2.1.3). Catalysed by aconitate hydratase: 111433852, 111437101, 111453391, 111455127. Alternatively: Citrate <=> Isocitrate (R01324, EC 4.2.1.3). Catalysed by aconitate hydratase: 111433852, 111437101, 111453391, 111455127.
3. Isocitrate => 2-Oxoglutarate. Isocitrate + NADP+ <=> Oxalosuccinate + NADPH + H+ (R01899, EC 1.1.1.42). Catalysed by isocitrate dehydrogenase: 111444771, 111457689, 111463463. Then: Oxalosuccinate <=> 2-Oxoglutarate + CO2 (R00268, EC 1.1.1.42). Catalysed by isocitrate dehydrogenase: 111444771, 111457689, 111463463. Alternatively: Isocitrate + NADP+ <=> 2-Oxoglutarate + CO2 + NADPH + H+ (R00267, EC 1.1.1.42). Catalysed by isocitrate dehydrogenase: 111444771, 111457689, 111463463. Alternatively: Isocitrate + NAD+ <=> 2-Oxoglutarate + CO2 + NADH + H+ (R00709, EC 1.1.1.41). Catalysed by isocitrate dehydrogenase (NAD+): 111433132, 111433833, 111448406, 111451756, 111453080, 111463345.

[Reaction sequence 10]
1. Chorismate <=> Prephenate (R01715, EC 5.4.99.5). Catalysed by chorismate mutase: 111441208, 111443377, 111445034, 111445941, 111459158, 111459168.
2. Prephenate => L-Arogenate. Oxaloacetate + L-Arogenate <=> L-Aspartate + Prephenate (R01731, EC 2.6.1.78). Catalysed by bifunctional aspartate aminotransferase and glutamate/aspartate-prephenate aminotransferase: 111447760. Alternatively: L-Arogenate + 2-Oxoglutarate <=> Prephenate + L-Glutamate (R07276, EC 2.6.1.79). Catalysed by bifunctional aspartate aminotransferase and glutamate/aspartate-prephenate aminotransferase: 111447760.
3. L-Arogenate => L-Phenylalanine. L-Arogenate <=> L-Phenylalanine + H2O + CO2 (R00691, EC 4.2.1.51, 4.2.1.91). Catalysed by arogenate/prephenate dehydratase: 111433903, 111436532, 111443909, 111444385, 111449100, 111451706, 111459678.

[Reaction sequence 11]
1. 3-Phospho-D-glycerate <=> 3-Phosphonooxypyruvate. 3-Phospho-D-glycerate + NAD+ <=> 3-Phosphonooxypyruvate + NADH + H+ (R01513, EC 1.1.1.95). Catalysed by D-3-phosphoglycerate dehydrogenase / 2-oxoglutarate reductase: 111430553, 111447534, 111452687, 111457950.
2. 3-Phosphonooxypyruvate <=> O-Phospho-L-serine. O-Phospho-L-serine + 2-Oxoglutarate <=> 3-Phosphonooxypyruvate + L-Glutamate (R04173, EC 2.6.1.52). Catalysed by phosphoserine aminotransferase: 111446717.
3. O-Phospho-L-serine => L-Serine. O-Phospho-L-serine + H2O <=> L-Serine + Orthophosphate (R00582, EC 3.1.3.3). Catalysed by phosphoserine phosphatase: 111440993.

[Reaction sequence 12]
1. L-Glutamate => L-Glutamyl 5-phosphate. ATP + L-Glutamate <=> ADP + L-Glutamyl 5-phosphate (R00239, EC 2.7.2.11). Catalysed by delta-1-pyrroline-5-carboxylate synthetase: 111442049, 111445327, 111457038.
2. L-Glutamyl 5-phosphate => L-Glutamate 5-semialdehyde. L-Glutamate 5-semialdehyde + Orthophosphate + NADP+ <=> L-Glutamyl 5-phosphate + NADPH + H+ (R03313, EC 1.2.1.41). Catalysed by delta-1-pyrroline-5-carboxylate synthetase: 111442049, 111445327, 111457038.
3. L-Glutamate 5-semialdehyde => (S)-1-Pyrroline-5-carboxylate. L-Glutamate 5-semialdehyde <=> (S)-1-Pyrroline-5-carboxylate + H2O (R03314). Non-enzymatic.
4. (S)-1-Pyrroline-5-carboxylate => L-Proline. L-Proline + NADP+ <=> (S)-1-Pyrroline-5-carboxylate + NADPH + H+ (R01251, EC 1.5.1.2). Catalysed by pyrroline-5-carboxylate reductase: 111432490, 111439386.

[Reaction sequence 13]
1. Carbamoyl phosphate + L-Ornithine => L-Citrulline. Carbamoyl phosphate + L-Ornithine <=> Orthophosphate + L-Citrulline (R01398, EC 2.1.3.3). Catalysed by ornithine carbamoyltransferase: 111443546, 111446653.
2. L-Citrulline + L-Aspartate => N-(L-Arginino)succinate. ATP + L-Citrulline + L-Aspartate <=> AMP + Diphosphate + N-(L-Arginino)succinate (R01954, EC 6.3.4.5). Catalysed by argininosuccinate synthase: 111429932, 111431281, 111441258, 111457148.
3. N-(L-Arginino)succinate => L-Arginine + Fumarate. N-(L-Arginino)succinate <=> Fumarate + L-Arginine (R01086, EC 4.3.2.1). Catalysed by argininosuccinate lyase: 111443572, 111454486, 111462454.

[Reaction sequence 14]
1. L-Serine => O-Acetyl-L-serine. L-Serine + Acetyl-CoA <=> O-Acetyl-L-serine + CoA (R00586, EC 2.3.1.30). Catalysed by serine O-acetyltransferase: 111433936, 111443173, 111444279, 111446191.
2. O-Acetyl-L-serine + Hydrogen sulfide => L-Cysteine. O-Acetyl-L-serine + Hydrogen sulfide <=> L-Cysteine + Acetate (R00897, EC 2.5.1.47). Catalysed by cysteine synthase: 111439674, 111439675, 111439729, 111439751, 111442739, 111444010, 111449977, 111450623, 111458158; L-3-cyanoalanine synthase/ cysteine synthase: 111460401.

[Reaction sequence 15]
1. Chorismate => Prephenate. Reaction R01715 (111441208, 111443377, 111445034, 111445941, 111459158, 111459168), as in step 1 of reaction sequence 10.
2. Prephenate => Phenylpyruvate. Prephenate <=> Phenylpyruvate + H2O + CO2 (R01373, EC 4.2.1.51, 4.2.1.91). Catalysed by arogenate/prephenate dehydratase: 111433903, 111436532, 111443909, 111444385, 111449100, 111451706, 111459678.
3. Phenylpyruvate => L-Phenylalanine. L-Phenylalanine + 2-Oxoglutarate <=> Phenylpyruvate + L-Glutamate (R00694, EC 2.6.1.1, 2.6.1.9). Catalysed by aspartate aminotransferase, chloroplastic: 111454435, 111462770; histidinol-phosphate aminotransferase: 111439036, 111439116; aspartate aminotransferase, cytoplasmic: 111443035, 111446306; aspartate aminotransferase, mitochondrial: 111437139, 111453864, 111454891; bifunctional aspartate aminotransferase and glutamate/aspartate-prephenate aminotransferase: 111447760.

[Further reactions]
3-Methyl-2-oxobutanoic acid <=> L-Valine. L-Valine + 2-Oxoglutarate <=> 3-Methyl-2-oxobutanoic acid + L-Glutamate (R01214, EC 2.6.1.42). Catalysed by branched-chain amino acid aminotransferase: 111453686, 111454368, 111462903, 111463485.
(S)-3-Methyl-2-oxopentanoic acid <=> L-Isoleucine. L-Isoleucine + 2-Oxoglutarate <=> (S)-3-Methyl-2-oxopentanoic acid + L-Glutamate (R02199, EC 2.6.1.42). Catalysed by branched-chain amino acid aminotransferase: 111453686, 111454368, 111462903, 111463485.
N-Acetyl-L-citrulline => L-Citrulline. N-Acetyl-L-citrulline + H2O <=> Acetate + L-Citrulline (R09107, EC 3.5.1.16). Catalysed by acetylornithine deacetylase: 111437467, 111464009.
L-Threonine => 2-Oxobutanoate. L-Threonine <=> 2-Oxobutanoate + Ammonia (R00996, EC 4.3.1.19). Catalysed by threonine dehydratase: 111463330.
L-Methionine => S-Adenosyl-L-methionine. Orthophosphate + Diphosphate + S-Adenosyl-L-methionine <=> ATP + L-Methionine + H2O (R00177, EC 2.5.1.6). Catalysed by S-adenosylmethionine synthetase: 111432958, 111441658, 111452679, 111456509, 111461249, 111463524.
L-Arginine => L-Ornithine + Urea. L-Arginine + H2O <=> L-Ornithine + Urea (R00551, EC 3.5.3.1). Catalysed by arginase: 111460298, 111464541.
O-Phospho-L-homoserine => L-Threonine. O-Phospho-L-homoserine + H2O <=> L-Threonine + Orthophosphate (R01466, EC 4.2.3.1). Catalysed by threonine synthase: 111450711, 111456440, 111461551.
D-Fructose 6-phosphate <=> D-Fructose 1,6-bisphosphate. ATP + D-Fructose 6-phosphate <=> ADP + D-Fructose 1,6-bisphosphate (R00756, EC 2.7.1.11). Catalysed by 6-phosphofructokinase 1: 111435953, 111441125, 111447341, 111447909, 111452403, 111453612, 111461629.
D-Fructose 1,6-bisphosphate <=> D-Glyceraldehyde 3-phosphate. D-Fructose 1,6-bisphosphate <=> Glycerone phosphate + D-Glyceraldehyde 3-phosphate (R01068, EC 4.1.2.13). Catalysed by fructose-bisphosphate aldolase, class I: 111433154, 111442380, 111442754, 111444949, 111445871, 111446288, 111448178, 111451662, 111459362, 111463434.
(R)-2-Methylmalate => 2-Methylmaleate. (R)-2-Methylmalate <=> 2-Methylmaleate + H2O (R03896, EC 4.2.1.35). Catalysed by 3-isopropylmalate/(R)-2-methylmalate dehydratase large subunit: 111463365.
2-Methylmaleate => D-erythro-3-Methylmalate. 2-Methylmaleate + H2O <=> D-erythro-3-Methylmalate (R03898, EC 4.2.1.35). Catalysed by 3-isopropylmalate/(R)-2-methylmalate dehydratase large subunit: 111463365.
D-erythro-3-Methylmalate => 2-Oxobutanoate. 2-Oxobutanoate + CO2 + NADH + H+ <=> D-erythro-3-Methylmalate + NAD+ (R00994, EC 1.1.1.85). Catalysed by 3-isopropylmalate dehydrogenase: 111452151.
3-(4-Hydroxyphenyl)pyruvate => L-Tyrosine. L-Tyrosine + 2-Oxoglutarate <=> 3-(4-Hydroxyphenyl)pyruvate + L-Glutamate (R00734, EC 2.6.1.1, 2.6.1.9). Catalysed by aspartate aminotransferase, chloroplastic: 111454435, 111462770; histidinol-phosphate aminotransferase: 111439036, 111439116; aspartate aminotransferase, cytoplasmic: 111443035, 111446306; aspartate aminotransferase, mitochondrial: 111437139, 111453864, 111454891; bifunctional aspartate aminotransferase and glutamate/aspartate-prephenate aminotransferase: 111447760.
L-Arogenate => L-Tyrosine. L-Arogenate + NADP+ <=> L-Tyrosine + CO2 + NADPH + H+ (R00733, EC 1.3.1.78). Catalysed by arogenate dehydrogenase (NADP+), plant: 111444329, 111450314.
D-Ribose 5-phosphate => 5-Phospho-alpha-D-ribose 1-diphosphate. ATP + D-Ribose 5-phosphate <=> AMP + 5-Phospho-alpha-D-ribose 1-diphosphate (R01049, EC 2.7.6.1). Catalysed by ribose-phosphate pyrophosphokinase: 111431120, 111437251, 111449590, 111455399.
3-Methyl-2-oxobutanoic acid => alpha-Isopropylmalate. alpha-Isopropylmalate + CoA <=> Acetyl-CoA + 3-Methyl-2-oxobutanoic acid + H2O (R01213, EC 2.3.3.13). Catalysed by 2-isopropylmalate synthase: 111441807, 111441856, 111452159.
alpha-Isopropylmalate => (2R,3S)-3-Isopropylmalate. (2R,3S)-3-Isopropylmalate <=> alpha-Isopropylmalate (R10170, EC 4.2.1.33). Catalysed by 3-isopropylmalate/(R)-2-methylmalate dehydratase large subunit: 111463365.
(2R,3S)-3-Isopropylmalate => 4-Methyl-2-oxopentanoate. (2R,3S)-3-Isopropylmalate + NAD+ <=> 4-Methyl-2-oxopentanoate + CO2 + NADH + H+ (R10052, EC 1.1.1.85). Catalysed by 3-isopropylmalate dehydrogenase: 111452151.
L-Aspartate <=> Oxaloacetate. L-Aspartate + 2-Oxoglutarate <=> Oxaloacetate + L-Glutamate (R00355, EC 2.6.1.1). Catalysed by aspartate aminotransferase, chloroplastic: 111454435, 111462770; aspartate aminotransferase, cytoplasmic: 111443035, 111446306; aspartate aminotransferase, mitochondrial: 111437139, 111453864, 111454891.
L-Aspartate => L-Asparagine. ATP + L-Aspartate + L-Glutamine + H2O <=> AMP + Diphosphate + L-Asparagine + L-Glutamate (R00578, EC 6.3.5.4). Catalysed by asparagine synthase (glutamine-hydrolysing): 111448943, 111451773, 111453271, 111463170.
L-Glutamate => L-Glutamine. ATP + L-Glutamate + Ammonia <=> ADP + Orthophosphate + L-Glutamine (R00253, EC 6.3.1.2). Catalysed by glutamine synthetase: 111433051, 111442036, 111445062, 111452036, 111452037, 111455898, 111456578, 111457435, 111461050.
L-Threonine <=> Glycine. L-Threonine <=> Glycine + Acetaldehyde (R00751, EC 4.1.2.48). Catalysed by threonine aldolase: 111440844.
Glycine <=> L-Serine. 5,10-Methylenetetrahydrofolate + Glycine + H2O <=> Tetrahydrofolate + L-Serine (R00945, EC 2.1.2.1). Catalysed by glycine hydroxymethyltransferase: 111430628, 111437673, 111446415, 111447145, 111447665, 111452985, 111454159, 111454161, 111454162, 111460192, 111463592, 111464434.
L-Serine => Pyruvate. L-Serine <=> Pyruvate + Ammonia (R00220, EC 4.3.1.19). Catalysed by threonine dehydratase: 111463330.
2-Oxoglutarate <=> L-Glutamate. L-Alanine + 2-Oxoglutarate <=> Pyruvate + L-Glutamate (R00258, EC 2.6.1.2). Catalysed by alanine transaminase: 111456238, 111457715, 111464176; glutamate--glyoxylate aminotransferase: 111449625, 111458746, 111458747, 111462665.
(S)-1-Pyrroline-5-carboxylate => L-Proline. L-Proline + NAD+ <=> (S)-1-Pyrroline-5-carboxylate + NADH + H+ (R01248, EC 1.5.1.2). Catalysed by pyrroline-5-carboxylate reductase: 111432490, 111439386.
O-Phospho-L-serine => L-Cysteine. O-Phospho-L-serine + Hydrogen sulfide <=> L-Cysteine + Orthophosphate (R07274, EC 2.5.1.47). Catalysed by cysteine synthase: 111439674, 111439675, 111439729, 111439751, 111442739, 111444010, 111449977, 111450623, 111458158.
O-Acetyl-L-serine => S-Sulfo-L-cysteine. O-Acetyl-L-serine + Thiosulfate <=> S-Sulfo-L-cysteine + Acetate (R03132, EC 2.5.1.144). Catalysed by S-sulfo-L-cysteine synthase (O-acetyl-L-serine-dependent): 111441339.
L-Histidinol => L-Histidine. L-Histidinol + 2 NAD+ + H2O <=> L-Histidine + 2 NADH + 2 H+ (R01158, EC 1.1.1.23). Catalysed by histidinol dehydrogenase: 111434101, 111456679.
L-Leucine <=> 4-Methyl-2-oxopentanoate. L-Leucine + 2-Oxoglutarate <=> 4-Methyl-2-oxopentanoate + L-Glutamate (R01090, EC 2.6.1.42). Catalysed by branched-chain amino acid aminotransferase: 111453686, 111454368, 111462903, 111463485.

[Other genes on the map]
111430634: glutamate synthase (NADH) [K00264; EC 1.4.1.14]
111449255: glutamate synthase (NADH) [K00264; EC 1.4.1.14]

Name of this pathway: Biosynthesis of amino acids - Cucurbita moschata (crookneck pumpkin)
KEGG pathway cmos01230
Class: Pathway map

[Modules complete in this genome]
Lysine biosynthesis, DAP aminotransferase pathway, aspartate => lysine (M00527)
Valine/isoleucine biosynthesis, pyruvate => valine / 2-oxobutanoate => isoleucine (M00019)
Serine biosynthesis, glycerate-3P => serine (M00020)
Cysteine biosynthesis, serine => cysteine (M00021)
Shikimate pathway, phosphoenolpyruvate + erythrose-4P => chorismate (M00022)
Tryptophan biosynthesis, chorismate => tryptophan (M00023)
Histidine biosynthesis, PRPP => histidine (M00026)
Ornithine biosynthesis, glutamate => ornithine (M00028)
Tyrosine biosynthesis, chorismate => arogenate => tyrosine (M00040)
Citrate cycle, first carbon oxidation, oxaloacetate => 2-oxoglutarate (M00010)
Glycolysis, core module involving three-carbon compounds (M00002)
PRPP biosynthesis, ribose-5P => PRPP (M00005)
Pentose phosphate pathway, non-oxidative phase, fructose-6P => ribose-5P (M00007)
Proline biosynthesis, glutamate => proline (M00015)
Methionine biosynthesis, aspartate => homoserine => methionine (M00017)
Threonine biosynthesis, aspartate => homoserine => threonine (M00018)
Isoleucine biosynthesis, threonine => 2-oxobutanoate => isoleucine (M00570)
Leucine biosynthesis, 2-oxoisovalerate => 2-oxoisocaproate (M00432)
Arginine biosynthesis, ornithine => arginine (M00844)
Phenylalanine biosynthesis, chorismate => arogenate => phenylalanine (M00910)
